One subsystem of AGORA2 Streptococcus mitis 11 5, a genome-scale metabolic model of Streptococcus mitis 11 5, version 2.01: 5 reactions and 3 genes.

reaction | equation | compartment | EC | gene rule | PMID
Chloramphenicol Microbiota nitroreduction | Chloramphenicol + proton + Nicotinamide adenine dinucleotide phosphate - reduced ⇌ Water + Nicotinamide adenine dinucleotide phosphate + Nitrosochloramphenicol | cytosol | - | 1239792.3.629.peg | -
Clonazepam Microbiota nitroreduction | Clonazepam + 3 proton + 3 Nicotinamide adenine dinucleotide phosphate - reduced ⇌ 7-Aminoclonazepam + 2 Water + 3 Nicotinamide adenine dinucleotide phosphate | cytosol | - | 1239792.3.629.peg | -
Cytidine Deaminase (Gemcitabine) | Gemcitabine + Water + proton → 2,2-Difluorodeoxyuridine + Ammonium | cytosol | - | 1239792.3.1853.peg | -
B-Galactosidase (Lactulose), Extracellular | Water + Lactulose → D-Fructose + D-Galactose | extracellular space | - | 1239792.3.565_8.peg | -
Nitrazepam Microbiota nitroreduction | 3 proton + 3 Nicotinamide adenine dinucleotide phosphate - reduced + Nitrazepam, Benzalin, Neozepam ⇌ 7-Amino Nitrozepam + 2 Water + 3 Nicotinamide adenine dinucleotide phosphate | cytosol | - | 1239792.3.629.peg | -

Subsystem: Drug metabolism